Valine, leucine and isoleucine biosynthesis - Bartonella sp. A1379B
KEGG pathway bara00290
Organism: Bartonella sp. A1379B (Prokaryotes > Bacteria > Alphaproteobacteria > Bartonella)
The steps and any description are KEGG's general ones. This genome's genes are matched to them by orthology.
Class: Metabolism > Amino acid metabolism

[Valine/isoleucine biosynthesis, pyruvate => valine / 2-oxobutanoate => isoleucine (module M00019, partly present)]
Step 1: Pyruvate => (S)-2-Acetolactate. Reaction R00226. No gene is listed for this step.
Step 2: (S)-2-Acetolactate <=> 3-Hydroxy-3-methyl-2-oxobutanoic acid (R05071, EC 1.1.1.86). Catalysed by ketol-acid reductoisomerase: BA1379B_006890.
Step 3: 3-Hydroxy-3-methyl-2-oxobutanoic acid <=> (R)-2,3-Dihydroxy-3-methylbutanoate. (R)-2,3-Dihydroxy-3-methylbutanoate + NADP+ <=> 3-Hydroxy-3-methyl-2-oxobutanoic acid + NADPH + H+ (R04440, EC 1.1.1.86). Catalysed by ketol-acid reductoisomerase: BA1379B_006890.
Alternative to steps 2-3: (S)-2-Acetolactate => (R)-2,3-Dihydroxy-3-methylbutanoate. (R)-2,3-Dihydroxy-3-methylbutanoate + NADP+ <=> (S)-2-Acetolactate + NADPH + H+ (R04439, EC 1.1.1.86). Catalysed by ketol-acid reductoisomerase: BA1379B_006890.
Step 4: (R)-2,3-Dihydroxy-3-methylbutanoate => 3-Methyl-2-oxobutanoic acid. Reaction R04441. No gene is listed for this step.
Step 5: 3-Methyl-2-oxobutanoic acid => L-Valine. L-Valine + 2-Oxoglutarate <=> 3-Methyl-2-oxobutanoic acid + L-Glutamate (R01214, EC 2.6.1.42). Catalysed by branched-chain amino acid aminotransferase: BA1379B_006180.
Step 6: New starting compound: 2-Oxobutanoate => (S)-2-Aceto-2-hydroxybutanoate. Reaction R08648. No gene is listed for this step.
Step 7: (S)-2-Aceto-2-hydroxybutanoate <=> (R)-3-Hydroxy-3-methyl-2-oxopentanoate (R05069, EC 1.1.1.86). Catalysed by ketol-acid reductoisomerase: BA1379B_006890.
Step 8: (R)-3-Hydroxy-3-methyl-2-oxopentanoate <=> (R)-2,3-Dihydroxy-3-methylpentanoate. (R)-2,3-Dihydroxy-3-methylpentanoate + NADP+ <=> (R)-3-Hydroxy-3-methyl-2-oxopentanoate + NADPH + H+ (R05068, EC 1.1.1.86). Catalysed by ketol-acid reductoisomerase: BA1379B_006890.
Step 9: (R)-2,3-Dihydroxy-3-methylpentanoate => (S)-3-Methyl-2-oxopentanoic acid. Reaction R05070. No gene is listed for this step.
Step 10: (S)-3-Methyl-2-oxopentanoic acid => L-Isoleucine. L-Isoleucine + 2-Oxoglutarate <=> (S)-3-Methyl-2-oxopentanoic acid + L-Glutamate (R02199, EC 2.6.1.42). Catalysed by branched-chain amino acid aminotransferase: BA1379B_006180.

[Further reactions]
L-Leucine <=> 4-Methyl-2-oxopentanoate. L-Leucine + 2-Oxoglutarate <=> 4-Methyl-2-oxopentanoate + L-Glutamate (R01090, EC 2.6.1.42). Catalysed by branched-chain amino acid aminotransferase: BA1379B_006180.
